A KEGG organism pathway
Organism: Acidisarcina polymorpha (Prokaryotes > Bacteria > Acidobacteriota > Acidisarcina) (part 2 of 8)
Projected from a reference pathway through KEGG orthologs, so not all of it need apply to this organism.

Reaction sequence 9
Step 4: 2,5-Diamino-6-(5'-triphosphoryl-3',4'-trihydroxy-2'-oxopentyl)-amino-4-oxopyrimidine <=> 7,8-Dihydroneopterin 3'-triphosphate. 7,8-Dihydroneopterin 3'-triphosphate + H2O <=> 2,5-Diamino-6-(5'-triphosphoryl-3',4'-trihydroxy-2'-oxopentyl)-amino-4-oxopyrimidine (R04639, EC 3.5.4.16). Catalysed by GTP cyclohydrolase IA: ACPOL_5622.
Step 5: 7,8-Dihydroneopterin 3'-triphosphate <=> 6-Carboxy-5,6,7,8-tetrahydropterin. 7,8-Dihydroneopterin 3'-triphosphate + H2O <=> 6-Carboxy-5,6,7,8-tetrahydropterin + Acetaldehyde + Triphosphate (R09959, EC 4.1.2.50). Catalysed by 6-pyruvoyltetrahydropterin/6-carboxytetrahydropterin synthase: ACPOL_5620, ACPOL_5621, ACPOL_6106.
Step 6: 6-Carboxy-5,6,7,8-tetrahydropterin <=> 7-Carboxy-7-carbaguanine. 6-Carboxy-5,6,7,8-tetrahydropterin <=> 7-Carboxy-7-carbaguanine + Ammonia (R10002, EC 4.3.99.3). Catalysed by 7-carboxy-7-deazaguanine synthase: ACPOL_6105.
Step 7: 7-Carboxy-7-carbaguanine <=> 7-Cyano-7-carbaguanine. 2 ATP + Ammonia + 7-Carboxy-7-carbaguanine <=> 2 AMP + 2 Diphosphate + 7-Cyano-7-carbaguanine (R09978, EC 6.3.4.20). Catalysed by 7-cyano-7-deazaguanine synthase: ACPOL_0184.
Step 8: 7-Cyano-7-carbaguanine <=> 7-Aminomethyl-7-carbaguanine. 7-Aminomethyl-7-carbaguanine + 2 NADP+ <=> 7-Cyano-7-carbaguanine + 2 NADPH + 2 H+ (R07605, EC 1.7.1.13). Catalysed by 7-cyano-7-deazaguanine reductase: ACPOL_1042.

Reaction sequence 10
Step 1: Phosphoenolpyruvate + D-Erythrose 4-phosphate <=> 2-Dehydro-3-deoxy-D-arabino-heptonate 7-phosphate. Phosphoenolpyruvate + D-Erythrose 4-phosphate + H2O <=> 2-Dehydro-3-deoxy-D-arabino-heptonate 7-phosphate + Orthophosphate (R01826, EC 2.5.1.54). Catalysed by 3-deoxy-7-phosphoheptulonate synthase: ACPOL_2013, ACPOL_4861.
Step 2: 2-Dehydro-3-deoxy-D-arabino-heptonate 7-phosphate <=> 3-Dehydroquinate. 2-Dehydro-3-deoxy-D-arabino-heptonate 7-phosphate <=> 3-Dehydroquinate + Orthophosphate (R03083, EC 4.2.3.4). Catalysed by 3-dehydroquinate synthase: ACPOL_2028.
Step 3: 3-Dehydroquinate <=> 3-Dehydroshikimate. 3-Dehydroquinate <=> 3-Dehydroshikimate + H2O (R03084, EC 4.2.1.10). Catalysed by 3-dehydroquinate dehydratase / shikimate dehydrogenase: ACPOL_1356.
Step 4: 3-Dehydroshikimate <=> Shikimate. Shikimate + NADP+ <=> 3-Dehydroshikimate + NADPH + H+ (R02413, EC 1.1.1.25). Catalysed by 3-dehydroquinate dehydratase / shikimate dehydrogenase: ACPOL_1356.
Step 5: Shikimate <=> Shikimate 3-phosphate. ATP + Shikimate <=> ADP + Shikimate 3-phosphate (R02412, EC 2.7.1.71). Catalysed by shikimate kinase: ACPOL_5949.
Step 6: Shikimate 3-phosphate <=> 5-O-(1-Carboxyvinyl)-3-phosphoshikimate. Phosphoenolpyruvate + Shikimate 3-phosphate <=> Orthophosphate + 5-O-(1-Carboxyvinyl)-3-phosphoshikimate (R03460, EC 2.5.1.19). Catalysed by 3-phosphoshikimate 1-carboxyvinyltransferase: ACPOL_5180.
Step 7: 5-O-(1-Carboxyvinyl)-3-phosphoshikimate <=> Chorismate. 5-O-(1-Carboxyvinyl)-3-phosphoshikimate <=> Chorismate + Orthophosphate (R01714, EC 4.2.3.5). Catalysed by chorismate synthase: ACPOL_2173.

Reaction sequence 11
Step 1: D-Fructose 6-phosphate <=> D-Glucosamine 6-phosphate. L-Glutamine + D-Fructose 6-phosphate <=> L-Glutamate + D-Glucosamine 6-phosphate (R00768, EC 2.6.1.16). Catalysed by glutamine---fructose-6-phosphate transaminase (isomerizing): ACPOL_1145, ACPOL_2381, ACPOL_3218, ACPOL_4631, ACPOL_4886.
Step 2: D-Glucosamine 6-phosphate <=> alpha-D-Glucosamine 1-phosphate. alpha-D-Glucosamine 1-phosphate <=> D-Glucosamine 6-phosphate (R02060, EC 5.4.2.10). Catalysed by phosphoglucosamine mutase: ACPOL_3558.
Step 3: alpha-D-Glucosamine 1-phosphate <=> N-Acetyl-alpha-D-glucosamine 1-phosphate. Acetyl-CoA + alpha-D-Glucosamine 1-phosphate <=> CoA + N-Acetyl-alpha-D-glucosamine 1-phosphate (R05332, EC 2.3.1.157). Catalysed by bifunctional UDP-N-acetylglucosamine pyrophosphorylase / glucosamine-1-phosphate N-acetyltransferase: ACPOL_5912.
Step 4: N-Acetyl-alpha-D-glucosamine 1-phosphate <=> UDP-N-acetyl-alpha-D-glucosamine. UTP + N-Acetyl-alpha-D-glucosamine 1-phosphate <=> Diphosphate + UDP-N-acetyl-alpha-D-glucosamine (R00416, EC 2.7.7.23). Catalysed by bifunctional UDP-N-acetylglucosamine pyrophosphorylase / glucosamine-1-phosphate N-acetyltransferase: ACPOL_5912.
Step 5: UDP-N-acetyl-alpha-D-glucosamine <=> UDP-N-acetyl-3-(1-carboxyvinyl)-D-glucosamine. Phosphoenolpyruvate + UDP-N-acetyl-alpha-D-glucosamine <=> UDP-N-acetyl-3-(1-carboxyvinyl)-D-glucosamine + Orthophosphate (R00660, EC 2.5.1.7). Catalysed by UDP-N-acetylglucosamine 1-carboxyvinyltransferase: ACPOL_6676.
Step 6: UDP-N-acetyl-3-(1-carboxyvinyl)-D-glucosamine <=> UDP-N-acetylmuramate. UDP-N-acetylmuramate + NAD+ <=> UDP-N-acetyl-3-(1-carboxyvinyl)-D-glucosamine + NADH + H+ (R03191, EC 1.3.1.98). Catalysed by UDP-N-acetylmuramate dehydrogenase: ACPOL_0149. Alternatively: UDP-N-acetylmuramate + NADP+ <=> UDP-N-acetyl-3-(1-carboxyvinyl)-D-glucosamine + NADPH + H+ (R03192, EC 1.3.1.98). Catalysed by UDP-N-acetylmuramate dehydrogenase: ACPOL_0149.

Reaction sequence 12
Step 1: L-Glutamate <=> N-Acetyl-L-glutamate. Acetyl-CoA + L-Glutamate <=> CoA + N-Acetyl-L-glutamate (R00259, EC 2.3.1.1). Catalysed by amino-acid N-acetyltransferase: ACPOL_5598; glutamate N-acetyltransferase / amino-acid N-acetyltransferase: ACPOL_6036.
Step 2: N-Acetyl-L-glutamate <=> N-Acetyl-L-glutamate 5-phosphate. ATP + N-Acetyl-L-glutamate <=> ADP + N-Acetyl-L-glutamate 5-phosphate (R02649, EC 2.7.2.8). Catalysed by acetylglutamate kinase: ACPOL_5603.
Step 3: N-Acetyl-L-glutamate 5-phosphate <=> N-Acetyl-L-glutamate 5-semialdehyde. N-Acetyl-L-glutamate 5-semialdehyde + Orthophosphate + NADP+ <=> N-Acetyl-L-glutamate 5-phosphate + NADPH + H+ (R03443, EC 1.2.1.38). Catalysed by N-acetyl-gamma-glutamyl-phosphate reductase: ACPOL_5604.
Step 4: N-Acetyl-L-glutamate 5-semialdehyde <=> N-Acetylornithine. N-Acetylornithine + 2-Oxoglutarate <=> N-Acetyl-L-glutamate 5-semialdehyde + L-Glutamate (R02283, EC 2.6.1.11). Catalysed by acetylornithine/N-succinyldiaminopimelate aminotransferase: ACPOL_5602.
Step 5: N-Acetylornithine <=> L-Ornithine. N-Acetylornithine + H2O <=> Acetate + L-Ornithine (R00669, EC 3.5.1.16). Catalysed by acetylornithine deacetylase: ACPOL_2449, ACPOL_6007. Alternatively: N-Acetylornithine + L-Glutamate <=> L-Ornithine + N-Acetyl-L-glutamate (R02282, EC 2.3.1.35). Catalysed by glutamate N-acetyltransferase / amino-acid N-acetyltransferase: ACPOL_6036.

Reaction sequence 13
Step 1: Uracil <=> 5,6-Dihydrouracil. 5,6-Dihydrouracil + NAD+ <=> Uracil + NADH + H+ (R00977, EC 1.3.1.1). Catalysed by dihydropyrimidine dehydrogenase (NAD+) subunit PreT: ACPOL_5080; dihydropyrimidine dehydrogenase (NAD+) subunit PreA: ACPOL_5081.
Step 2: 5,6-Dihydrouracil <=> 3-Ureidopropionate. 5,6-Dihydrouracil + H2O <=> 3-Ureidopropionate (R02269, EC 3.5.2.2). Catalysed by dihydropyrimidinase: ACPOL_5082.
Step 3: 3-Ureidopropionate <=> beta-Alanine. 3-Ureidopropionate + H2O <=> beta-Alanine + CO2 + Ammonia (R00905, EC 3.5.1.6). Catalysed by beta-ureidopropionase: ACPOL_2579; beta-ureidopropionase / N-carbamoyl-L-amino-acid hydrolase: ACPOL_1945.
Step 4: New starting compound: Thymine <=> (R)-5,6-Dihydrothymine. (R)-5,6-Dihydrothymine + NAD+ <=> Thymine + NADH + H+ (R11026, EC 1.3.1.1). Catalysed by dihydropyrimidine dehydrogenase (NAD+) subunit PreT: ACPOL_5080; dihydropyrimidine dehydrogenase (NAD+) subunit PreA: ACPOL_5081.
Step 5: (R)-5,6-Dihydrothymine <=> (R)-3-Ureidoisobutyrate. (R)-5,6-Dihydrothymine + H2O <=> (R)-3-Ureidoisobutyrate (R03055, EC 3.5.2.2). Catalysed by dihydropyrimidinase: ACPOL_5082.
Step 6: (R)-3-Ureidoisobutyrate <=> (R)-3-Amino-2-methylpropanoate. (R)-3-Ureidoisobutyrate + H2O <=> (R)-3-Amino-2-methylpropanoate + CO2 + Ammonia (R04666, EC 3.5.1.6). Catalysed by beta-ureidopropionase: ACPOL_2579; beta-ureidopropionase / N-carbamoyl-L-amino-acid hydrolase: ACPOL_1945.

Reaction sequence 14
Step 1: L-Aspartate <=> 4-Phospho-L-aspartate. ATP + L-Aspartate <=> ADP + 4-Phospho-L-aspartate (R00480, EC 2.7.2.4). Catalysed by aspartate kinase: ACPOL_1164.
Step 2: 4-Phospho-L-aspartate <=> L-Aspartate 4-semialdehyde. L-Aspartate 4-semialdehyde + Orthophosphate + NADP+ <=> 4-Phospho-L-aspartate + NADPH + H+ (R02291, EC 1.2.1.11). Catalysed by aspartate-semialdehyde dehydrogenase: ACPOL_1165, ACPOL_5580.
Step 3: L-Aspartate 4-semialdehyde <=> L-Homoserine. L-Homoserine + NAD+ <=> L-Aspartate 4-semialdehyde + NADH + H+ (R01773, EC 1.1.1.3). Catalysed by homoserine dehydrogenase: ACPOL_5970. Alternatively: L-Homoserine + NADP+ <=> L-Aspartate 4-semialdehyde + NADPH + H+ (R01775, EC 1.1.1.3). Catalysed by homoserine dehydrogenase: ACPOL_5970.
Step 4: L-Homoserine <=> O-Phospho-L-homoserine. ATP + L-Homoserine <=> ADP + O-Phospho-L-homoserine (R01771, EC 2.7.1.39). Catalysed by homoserine kinase: ACPOL_0146.
Step 5: O-Phospho-L-homoserine <=> L-Threonine. O-Phospho-L-homoserine + H2O <=> L-Threonine + Orthophosphate (R01466, EC 4.2.3.1). Catalysed by threonine synthase: ACPOL_0147, ACPOL_1030, ACPOL_6078.

Reaction sequence 15 (genes listed for only part of it)
Step 1: Geranylgeranyl diphosphate <=> Prephytoene diphosphate. 2 Geranylgeranyl diphosphate <=> Diphosphate + Prephytoene diphosphate (R02065, EC 2.5.1.32). Catalysed by 15-cis-phytoene synthase: ACPOL_1264.
Step 2: Prephytoene diphosphate <=> 15-cis-Phytoene. Prephytoene diphosphate <=> Diphosphate + 15-cis-Phytoene (R04218, EC 2.5.1.32). Catalysed by 15-cis-phytoene synthase: ACPOL_1264.
Step 3: 15-cis-Phytoene <=> 15,9'-dicis-Phytofluene. Reaction R09653. No gene is listed for this step.
Step 4: 15,9'-dicis-Phytofluene <=> 9,15,9'-tricis-zeta-Carotene. Reaction R09654. No gene is listed for this step.
Step 5: 9,15,9'-tricis-zeta-Carotene <=> 9,9'-dicis-zeta-Carotene. Reaction R09655. No gene is listed for this step.
Step 6: 9,9'-dicis-zeta-Carotene <=> 7,9,9'-tricis-Neurosporene. Reaction R09656. No gene is listed for this step.
Step 7: 7,9,9'-tricis-Neurosporene <=> 7,9,7',9'-tetracis-Lycopene. Reaction R09658. No gene is listed for this step.
Step 8: 7,9,7',9'-tetracis-Lycopene <=> Lycopene. Reaction R07512. No gene is listed for this step.
Step 9: From the product of step 2: 15-cis-Phytoene <=> all-trans-Phytofluene. 15-cis-Phytoene + Acceptor <=> all-trans-Phytofluene + Reduced acceptor (R09692, EC 1.3.99.28, 1.3.99.29, 1.3.99.31). Catalysed by phytoene desaturase: ACPOL_3672.
Step 10: all-trans-Phytofluene <=> all-trans-zeta-Carotene. all-trans-Phytofluene + Acceptor <=> all-trans-zeta-Carotene + Reduced acceptor (R04787, EC 1.3.99.28, 1.3.99.29, 1.3.99.31). Catalysed by phytoene desaturase: ACPOL_3672.
Step 11: all-trans-zeta-Carotene <=> all-trans-Neurosporene. all-trans-zeta-Carotene + Reduced acceptor + Oxygen <=> all-trans-Neurosporene + 2 H2O + Acceptor (R04798, EC 1.3.99.26, 1.3.99.28, 1.3.99.31). Catalysed by phytoene desaturase: ACPOL_3672.
Step 12: all-trans-Neurosporene <=> Lycopene. all-trans-Neurosporene + Reduced acceptor + Oxygen <=> Lycopene + Acceptor + 2 H2O (R04800, EC 1.3.99.26, 1.3.99.31). Catalysed by phytoene desaturase: ACPOL_3672.

Reaction sequence 16
Step 1: D-Glucose 1-phosphate <=> ADP-glucose. ATP + D-Glucose 1-phosphate <=> Diphosphate + ADP-glucose (R00948, EC 2.7.7.27). Catalysed by glucose-1-phosphate adenylyltransferase: ACPOL_3623.
Step 2: ADP-glucose <=> Amylose. ADP-glucose + Amylose <=> ADP + Amylose (R02421, EC 2.4.1.21). Catalysed by starch synthase: ACPOL_4979.
Step 3: Amylose <=> Starch (R02110, EC 2.4.1.18). Catalysed by 1,4-alpha-glucan branching enzyme: ACPOL_6240; 1,4-alpha-glucan branching enzyme: ACPOL_5901.
Step 4: Starch <=> Maltodextrin. Starch + n H2O <=> (n+1) Maltodextrin (R11261, EC 3.2.1.68). Catalysed by isoamylase: ACPOL_2025.
Step 5: Maltodextrin <=> 1-alpha-D-[(1->4)-alpha-D-Glucosyl](n-1)-alpha-D-glucopyranoside (R01824, EC 5.4.99.15). Catalysed by (1->4)-alpha-D-glucan 1-alpha-D-glucosylmutase: ACPOL_5754.
Step 6: 1-alpha-D-[(1->4)-alpha-D-Glucosyl](n-1)-alpha-D-glucopyranoside <=> alpha,alpha-Trehalose. 1-alpha-D-[(1->4)-alpha-D-Glucosyl](n-1)-alpha-D-glucopyranoside + H2O <=> alpha,alpha-Trehalose + Maltodextrin (R11256, EC 3.2.1.141). Catalysed by maltooligosyltrehalose trehalohydrolase: ACPOL_2499.

Reaction sequence 17
Step 1: IMP <=> Xanthosine 5'-phosphate. IMP + NAD+ + H2O <=> Xanthosine 5'-phosphate + NADH + H+ (R01130, EC 1.1.1.205). Catalysed by IMP dehydrogenase: ACPOL_4953.
Step 2: Xanthosine 5'-phosphate <=> GMP. ATP + Xanthosine 5'-phosphate + Ammonia <=> AMP + Diphosphate + GMP (R01230, EC 6.3.5.2). Catalysed by GMP synthase (glutamine-hydrolysing): ACPOL_0023. Alternatively: ATP + Xanthosine 5'-phosphate + L-Glutamine + H2O <=> AMP + Diphosphate + GMP + L-Glutamate (R01231, EC 6.3.5.2). Catalysed by GMP synthase (glutamine-hydrolysing): ACPOL_0023.
Step 3: GMP <=> GDP. ATP + GMP <=> ADP + GDP (R00332, EC 2.7.4.8). Catalysed by guanylate kinase: ACPOL_2437.
Step 4: GDP <=> GTP. ATP + GDP <=> ADP + GTP (R00330, EC 2.7.4.6). Catalysed by nucleoside-diphosphate kinase: ACPOL_3805.

Reaction sequence 18
Step 1: UMP <=> UDP. ATP + UMP <=> ADP + UDP (R00158, EC 2.7.4.22). Catalysed by uridylate kinase: ACPOL_3857.
Step 2: UDP <=> UTP. ATP + UDP <=> ADP + UTP (R00156, EC 2.7.4.6). Catalysed by nucleoside-diphosphate kinase: ACPOL_3805.
Step 3: UTP <=> CTP. ATP + UTP + Ammonia <=> ADP + Orthophosphate + CTP (R00571, EC 6.3.4.2). Catalysed by CTP synthase: ACPOL_4180. Alternatively: ATP + UTP + L-Glutamine + H2O <=> ADP + Orthophosphate + CTP + L-Glutamate (R00573, EC 6.3.4.2). Catalysed by CTP synthase: ACPOL_4180.
Step 4: CTP <=> CDP. ATP + CDP <=> ADP + CTP (R00570, EC 2.7.4.6). Catalysed by nucleoside-diphosphate kinase: ACPOL_3805.

Reaction sequence 19
Step 1: L-Aspartate <=> Iminoaspartate. L-Aspartate + Oxygen <=> Iminoaspartate + Hydrogen peroxide (R00481, EC 1.4.3.16). Catalysed by L-aspartate oxidase: ACPOL_0402.
Step 2: Iminoaspartate <=> Quinolinate. Quinolinate + 2 H2O + Orthophosphate <=> Iminoaspartate + Glycerone phosphate (R04292, EC 2.5.1.72). Catalysed by quinolinate synthase: ACPOL_0401.
Step 3: Quinolinate <=> Nicotinate D-ribonucleotide. Nicotinate D-ribonucleotide + Diphosphate + CO2 <=> Quinolinate + 5-Phospho-alpha-D-ribose 1-diphosphate (R03348, EC 2.4.2.19). Catalysed by nicotinate-nucleotide pyrophosphorylase (carboxylating): ACPOL_0403, ACPOL_6091.
Step 4: Nicotinate D-ribonucleotide <=> Deamino-NAD+. ATP + Nicotinate D-ribonucleotide <=> Diphosphate + Deamino-NAD+ (R03005, EC 2.7.7.18). Catalysed by nicotinate-nucleotide adenylyltransferase: ACPOL_2298.
Step 5: Deamino-NAD+ <=> NAD+. ATP + Deamino-NAD+ + L-Glutamine + H2O <=> AMP + Diphosphate + NAD+ + L-Glutamate (R00257, EC 6.3.5.1). Catalysed by NAD+ synthase (glutamine-hydrolysing): ACPOL_1348.

Reaction sequence 20
Step 1: Pantothenate <=> D-4'-Phosphopantothenate. ATP + Pantothenate <=> ADP + D-4'-Phosphopantothenate (R03018, EC 2.7.1.33). Catalysed by type III pantothenate kinase: ACPOL_6093.
Step 2: D-4'-Phosphopantothenate <=> (R)-4'-Phosphopantothenoyl-L-cysteine. CTP + D-4'-Phosphopantothenate + L-Cysteine <=> CMP + Diphosphate + (R)-4'-Phosphopantothenoyl-L-cysteine (R04231, EC 6.3.2.5). Catalysed by phosphopantothenoylcysteine decarboxylase / phosphopantothenate---cysteine ligase: ACPOL_2435.
Step 3: (R)-4'-Phosphopantothenoyl-L-cysteine <=> Pantetheine 4'-phosphate. (R)-4'-Phosphopantothenoyl-L-cysteine <=> Pantetheine 4'-phosphate + CO2 (R03269, EC 4.1.1.36). Catalysed by phosphopantothenoylcysteine decarboxylase / phosphopantothenate---cysteine ligase: ACPOL_2435.
Step 4: Pantetheine 4'-phosphate <=> Dephospho-CoA. ATP + Pantetheine 4'-phosphate <=> Diphosphate + Dephospho-CoA (R03035, EC 2.7.7.3). Catalysed by pantetheine-phosphate adenylyltransferase: ACPOL_1075.
Step 5: Dephospho-CoA <=> CoA. ATP + Dephospho-CoA <=> ADP + CoA (R00130, EC 2.7.1.24). Catalysed by dephospho-CoA kinase: ACPOL_3553.

Reaction sequence 21
Step 1: Pimeloyl-[acyl-carrier protein] <=> 8-Amino-7-oxononanoate. Pimeloyl-[acyl-carrier protein] + L-Alanine <=> 8-Amino-7-oxononanoate + Acyl-carrier protein + CO2 (R10124, EC 2.3.1.47). Catalysed by 8-amino-7-oxononanoate synthase: ACPOL_5653.
Step 2: New starting compound: Pimeloyl-CoA <=> 8-Amino-7-oxononanoate. Pimeloyl-CoA + L-Alanine <=> 8-Amino-7-oxononanoate + CoA + CO2 (R03210, EC 2.3.1.47). Catalysed by 8-amino-7-oxononanoate synthase: ACPOL_5653.
Step 3: 8-Amino-7-oxononanoate <=> 7,8-Diaminononanoate. S-Adenosyl-L-methionine + 8-Amino-7-oxononanoate <=> S-Adenosyl-4-methylthio-2-oxobutanoate + 7,8-Diaminononanoate (R03231, EC 2.6.1.62). Catalysed by adenosylmethionine---8-amino-7-oxononanoate aminotransferase: ACPOL_5655.
Step 4: 7,8-Diaminononanoate <=> Dethiobiotin. ATP + 7,8-Diaminononanoate + CO2 <=> ADP + Orthophosphate + Dethiobiotin (R03182, EC 6.3.3.3). Catalysed by dethiobiotin synthetase: ACPOL_5654.
Step 5: Dethiobiotin <=> Biotin. Dethiobiotin + Sulfur donor + 2 S-Adenosyl-L-methionine + 2 e- + 2 H+ <=> Biotin + 2 L-Methionine + 2 5'-Deoxyadenosine (R01078, EC 2.8.1.6). Catalysed by biotin synthase: ACPOL_5652.

Reaction sequence 22
Step 1: IMP <=> N6-(1,2-Dicarboxyethyl)-AMP. GTP + IMP + L-Aspartate <=> GDP + Orthophosphate + N6-(1,2-Dicarboxyethyl)-AMP (R01135, EC 6.3.4.4). Catalysed by adenylosuccinate synthase: ACPOL_3933.
Step 2: N6-(1,2-Dicarboxyethyl)-AMP <=> AMP. N6-(1,2-Dicarboxyethyl)-AMP <=> Fumarate + AMP (R01083, EC 4.3.2.2). Catalysed by adenylosuccinate lyase: ACPOL_0153.
Step 3: AMP <=> ADP. ATP + AMP <=> 2 ADP (R00127, EC 2.7.4.3). Catalysed by adenylate kinase: ACPOL_4941.
Step 4: ADP <=> ATP. ATP + NDP <=> ADP + Nucleoside triphosphate (R00331, EC 2.7.4.6). Catalysed by nucleoside-diphosphate kinase: ACPOL_3805.

Reaction sequence 23
Step 1: D-Ribulose 5-phosphate <=> D-Arabinose 5-phosphate. D-Arabinose 5-phosphate <=> D-Ribulose 5-phosphate (R01530, EC 5.3.1.13). Catalysed by arabinose-5-phosphate isomerase: ACPOL_5410.
Step 2: D-Arabinose 5-phosphate <=> 3-Deoxy-D-manno-octulosonate 8-phosphate. 3-Deoxy-D-manno-octulosonate 8-phosphate + Orthophosphate <=> Phosphoenolpyruvate + D-Arabinose 5-phosphate + H2O (R03254, EC 2.5.1.55). Catalysed by 2-dehydro-3-deoxyphosphooctonate aldolase (KDO 8-P synthase): ACPOL_6698.
Step 3: 3-Deoxy-D-manno-octulosonate 8-phosphate <=> 3-Deoxy-D-manno-octulosonate. 3-Deoxy-D-manno-octulosonate 8-phosphate + H2O <=> 3-Deoxy-D-manno-octulosonate + Orthophosphate (R03350, EC 3.1.3.45). Catalysed by 3-deoxy-D-manno-octulosonate 8-phosphate phosphatase (KDO 8-P phosphatase): ACPOL_2206, ACPOL_3069, ACPOL_3849.
Step 4: 3-Deoxy-D-manno-octulosonate <=> CMP-3-deoxy-D-manno-octulosonate. CTP + 3-Deoxy-D-manno-octulosonate <=> Diphosphate + CMP-3-deoxy-D-manno-octulosonate (R03351, EC 2.7.7.38). Catalysed by 3-deoxy-manno-octulosonate cytidylyltransferase (CMP-KDO synthetase): ACPOL_1365.

Reaction sequence 24 (genes listed for only part of it)
Step 1: L-Histidine <=> Urocanate. L-Histidine <=> Urocanate + Ammonia (R01168, EC 4.3.1.3). Catalysed by histidine ammonia-lyase: ACPOL_2511.
Step 2: Urocanate <=> 4-Imidazolone-5-propanoate. 4-Imidazolone-5-propanoate <=> Urocanate + H2O (R02914, EC 4.2.1.49). Catalysed by urocanate hydratase: ACPOL_2510.
Step 3: 4-Imidazolone-5-propanoate <=> N-Formimino-L-glutamate. 4-Imidazolone-5-propanoate + H2O <=> N-Formimino-L-glutamate (R02288, EC 3.5.2.7). Catalysed by imidazolonepropionase: ACPOL_2509.
Step 4: N-Formimino-L-glutamate <=> N-Formyl-L-glutamate. Reaction R02286. No gene is listed for this step.
Step 5: N-Formyl-L-glutamate <=> L-Glutamate. Reaction R00525. No gene is listed for this step.
  Alternative to steps 4-5: N-Formimino-L-glutamate <=> L-Glutamate. 5-Formiminotetrahydrofolate + L-Glutamate <=> Tetrahydrofolate + N-Formimino-L-glutamate (R02287, EC 2.1.2.5). Catalysed by glutamate formiminotransferase / 5-formyltetrahydrofolate cyclo-ligase: ACPOL_1045.

Reaction sequence 25
Step 1: alpha-D-Glucose <=> alpha-D-Glucose 6-phosphate. Reaction R01786 (ACPOL_1966, ACPOL_5348, ACPOL_2769, ACPOL_3414, ACPOL_3582, ACPOL_7071), as in step 1 of reaction sequence 6. Alternatively: Reaction R02189 (ACPOL_2496), as in step 1 of reaction sequence 6.
Step 2: alpha-D-Glucose 6-phosphate <=> D-Glucose 1-phosphate. D-Glucose 1-phosphate <=> alpha-D-Glucose 6-phosphate (R00959, EC 5.4.2.2). Catalysed by phosphoglucomutase: ACPOL_4197.
Step 3: D-Glucose 1-phosphate <=> UDP-glucose. UTP + D-Glucose 1-phosphate <=> Diphosphate + UDP-glucose (R00289, EC 2.7.7.9). Catalysed by UTP--glucose-1-phosphate uridylyltransferase: ACPOL_1455.

Reaction sequence 26
Step 1: Glycine + Lipoylprotein <=> [Protein]-S8-aminomethyldihydrolipoyllysine + CO2 (R03425, EC 1.4.4.2). Catalysed by glycine cleavage system P protein (glycine dehydrogenase) subunit 1: ACPOL_4396; glycine cleavage system P protein (glycine dehydrogenase) subunit 2: ACPOL_4395.
Step 2: [Protein]-S8-aminomethyldihydrolipoyllysine + Tetrahydrofolate <=> Dihydrolipoylprotein + 5,10-Methylenetetrahydrofolate + Ammonia (R04125, EC 2.1.2.10). Catalysed by glycine cleavage system T protein (aminomethyltransferase): ACPOL_4398.
Step 3: Dihydrolipoylprotein <=> Lipoylprotein. Dihydrolipoylprotein + NAD+ <=> Lipoylprotein + NADH + H+ (R03815, EC 1.8.1.4). Catalysed by dihydrolipoyl dehydrogenase: ACPOL_4296.
Step 4: From the substrate of step 2: Glycine + Tetrahydrofolate <=> Ammonia + 5,10-Methylenetetrahydrofolate. Glycine + Tetrahydrofolate + NAD+ <=> 5,10-Methylenetetrahydrofolate + Ammonia + CO2 + NADH + H+ (R01221, EC 1.4.1.27). Catalysed by glycine cleavage system P protein (glycine dehydrogenase) subunit 1: ACPOL_4396; glycine cleavage system P protein (glycine dehydrogenase) subunit 2: ACPOL_4395; dihydrolipoyl dehydrogenase: ACPOL_4296; glycine cleavage system T protein (aminomethyltransferase): ACPOL_4398; glycine cleavage system H protein: ACPOL_4397.

Reaction sequence 27
Step 1: D-Galactose <=> alpha-D-Galactose (R10619, EC 5.1.3.3). Catalysed by aldose 1-epimerase: ACPOL_3963.
Step 2: alpha-D-Galactose <=> alpha-D-Galactose 1-phosphate. ATP + alpha-D-Galactose <=> ADP + alpha-D-Galactose 1-phosphate (R01092, EC 2.7.1.6). Catalysed by galactokinase: ACPOL_2467, ACPOL_4822.
Step 3: alpha-D-Galactose 1-phosphate + UDP-glucose <=> UDP-alpha-D-galactose + D-Glucose 1-phosphate. UDP-glucose + alpha-D-Galactose 1-phosphate <=> D-Glucose 1-phosphate + UDP-alpha-D-galactose (R00955, EC 2.7.7.12). Catalysed by UDPglucose--hexose-1-phosphate uridylyltransferase: ACPOL_5739.
Step 4: UDP-alpha-D-galactose <=> UDP-glucose. UDP-glucose <=> UDP-alpha-D-galactose (R00291, EC 5.1.3.2). Catalysed by UDP-glucose 4-epimerase: ACPOL_1124.

Reaction sequence 28
Step 1: 3-Methyl-2-oxobutanoic acid + Acetyl-CoA <=> alpha-Isopropylmalate. alpha-Isopropylmalate + CoA <=> Acetyl-CoA + 3-Methyl-2-oxobutanoic acid + H2O (R01213, EC 2.3.3.13). Catalysed by 2-isopropylmalate synthase: ACPOL_1109.
Step 2: alpha-Isopropylmalate => (2R,3S)-3-Isopropylmalate. alpha-Isopropylmalate <=> 2-Isopropylmaleate + H2O (R03968, EC 4.2.1.33). Catalysed by 3-isopropylmalate/(R)-2-methylmalate dehydratase large subunit: ACPOL_1111, ACPOL_6286; 3-isopropylmalate/(R)-2-methylmalate dehydratase small subunit: ACPOL_1112, ACPOL_6285. Then: (2R,3S)-3-Isopropylmalate <=> 2-Isopropylmaleate + H2O (R04001, EC 4.2.1.33). Catalysed by 3-isopropylmalate/(R)-2-methylmalate dehydratase large subunit: ACPOL_1111, ACPOL_6286; 3-isopropylmalate/(R)-2-methylmalate dehydratase small subunit: ACPOL_1112, ACPOL_6285.
Step 3: (2R,3S)-3-Isopropylmalate <=> 4-Methyl-2-oxopentanoate. (2R,3S)-3-Isopropylmalate + NAD+ <=> (2S)-2-Isopropyl-3-oxosuccinate + NADH + H+ (R04426, EC 1.1.1.85). Catalysed by 3-isopropylmalate dehydrogenase: ACPOL_1110, ACPOL_6287. Then: 4-Methyl-2-oxopentanoate + CO2 <=> (2S)-2-Isopropyl-3-oxosuccinate (R01652). Non-enzymatic.

Reaction sequence 29 (genes listed for only part of it)
Step 1: Acetyl-CoA <=> Malonyl-CoA. ATP + Acetyl-CoA + HCO3- <=> ADP + Orthophosphate + Malonyl-CoA (R00742, EC 6.4.1.2). Catalysed by acetyl-CoA carboxylase, biotin carboxylase subunit: ACPOL_2311, ACPOL_5607; acetyl-CoA carboxylase carboxyl transferase subunit alpha: ACPOL_1481; acetyl-CoA carboxylase carboxyl transferase subunit beta: ACPOL_2290; acetyl-CoA carboxylase biotin carboxyl carrier protein: ACPOL_5608.
Step 2: Malonyl-CoA <=> Malonyl-[acyl-carrier protein]. Malonyl-CoA + Acyl-carrier protein <=> CoA + Malonyl-[acyl-carrier protein] (R01626, EC 2.3.1.39). Catalysed by [acyl-carrier-protein] S-malonyltransferase: ACPOL_1959.
Step 3: From the substrate of step 1: Acetyl-CoA <=> Acetyl-[acyl-carrier protein]. Reaction R01624. No gene is listed for this step.
Step 4: Acetyl-[acyl-carrier protein] + Malonyl-[acyl-carrier protein] <=> Acetoacetyl-[acp]. Reaction R04355 (ACPOL_1402, ACPOL_0182), as in step 1 of reaction sequence 1.
  Alternative to steps 3-4: Acetyl-CoA + Malonyl-[acyl-carrier protein] <=> Acetoacetyl-[acp]. Acetyl-CoA + Malonyl-[acyl-carrier protein] <=> Acetoacetyl-[acp] + CoA + CO2 (R10707, EC 2.3.1.180). Catalysed by 3-oxoacyl-[acyl-carrier-protein] synthase III: ACPOL_1401, ACPOL_3786, ACPOL_5656.

Reaction sequence 30
Step 1: Pyruvate + Thiamin diphosphate => 2-(alpha-Hydroxyethyl)thiamine diphosphate. Pyruvate + Thiamin diphosphate <=> 2-(alpha-Hydroxyethyl)thiamine diphosphate + CO2 (R00014, EC 1.2.4.1, 2.2.1.6). Catalysed by pyruvate dehydrogenase E1 component: ACPOL_1795; acetolactate synthase I/II/III large subunit: ACPOL_1114, ACPOL_2200; acetolactate synthase I/III small subunit: ACPOL_1115.
Step 2: 2-(alpha-Hydroxyethyl)thiamine diphosphate + Enzyme N6-(lipoyl)lysine <=> [Dihydrolipoyllysine-residue acetyltransferase] S-acetyldihydrolipoyllysine + Thiamin diphosphate (R03270, EC 1.2.4.1). Catalysed by pyruvate dehydrogenase E1 component: ACPOL_1795.
Step 3: [Dihydrolipoyllysine-residue acetyltransferase] S-acetyldihydrolipoyllysine => Acetyl-CoA + Enzyme N6-(dihydrolipoyl)lysine. Acetyl-CoA + Enzyme N6-(dihydrolipoyl)lysine <=> CoA + [Dihydrolipoyllysine-residue acetyltransferase] S-acetyldihydrolipoyllysine (R02569, EC 2.3.1.12). Catalysed by pyruvate dehydrogenase E2 component (dihydrolipoyllysine-residue acetyltransferase): ACPOL_4299.
  Alternative to steps 1-3: Pyruvate <=> Acetyl-CoA. Pyruvate + CoA + NAD+ <=> Acetyl-CoA + CO2 + NADH + H+ (R00209, EC 1.2.1.104). Catalysed by pyruvate dehydrogenase E1 component: ACPOL_1795; dihydrolipoyl dehydrogenase: ACPOL_4296; pyruvate dehydrogenase E2 component (dihydrolipoyllysine-residue acetyltransferase): ACPOL_4299. Alternatively: 2 Reduced ferredoxin + Acetyl-CoA + CO2 + 2 H+ <=> 2 Oxidized ferredoxin + Pyruvate + CoA (R01196, EC 1.2.7.1, 1.2.7.11). Catalysed by 2-oxoglutarate/2-oxoacid ferredoxin oxidoreductase subunit alpha: ACPOL_6663; 2-oxoglutarate/2-oxoacid ferredoxin oxidoreductase subunit beta: ACPOL_6661; pyruvate-ferredoxin/flavodoxin oxidoreductase: ACPOL_5879. Alternatively: Pyruvate + CoA + Oxidized flavodoxin <=> Acetyl-CoA + CO2 + Reduced flavodoxin (R10866, EC 1.2.8.1). Catalysed by pyruvate-ferredoxin/flavodoxin oxidoreductase: ACPOL_5879.
Step 4: Enzyme N6-(dihydrolipoyl)lysine <=> Enzyme N6-(lipoyl)lysine. Reaction R07618 (ACPOL_4296), as in step 6 of reaction sequence 2.

Reaction sequence 31
Step 1: D-Glucose 1-phosphate <=> dTDP-glucose. dTTP + D-Glucose 1-phosphate <=> Diphosphate + dTDP-glucose (R02328, EC 2.7.7.24). Catalysed by glucose-1-phosphate thymidylyltransferase: ACPOL_3650.
Step 2: dTDP-glucose <=> dTDP-4-oxo-6-deoxy-D-glucose. dTDP-glucose <=> dTDP-4-oxo-6-deoxy-D-glucose + H2O (R06513, EC 4.2.1.46). Catalysed by dTDP-glucose 4,6-dehydratase: ACPOL_3649, ACPOL_5968.
Step 3: dTDP-4-oxo-6-deoxy-D-glucose <=> dTDP-4-dehydro-beta-L-rhamnose (R06514, EC 5.1.3.13). Catalysed by dTDP-4-dehydrorhamnose 3,5-epimerase: ACPOL_3651.
Step 4: dTDP-4-dehydro-beta-L-rhamnose <=> dTDP-L-rhamnose. dTDP-L-rhamnose + NADP+ <=> dTDP-4-dehydro-beta-L-rhamnose + NADPH + H+ (R02777, EC 1.1.1.133). Catalysed by dTDP-4-dehydrorhamnose reductase: ACPOL_3652.

Reaction sequence 32
Step 1: Octanoyl-[acp] <=> [Lipoyl-carrier protein E2]-N6-octanoyl-L-lysine. Octanoyl-[acp] + Lipoyl-carrier protein E2 <=> [Lipoyl-carrier protein E2]-N6-octanoyl-L-lysine + Acyl-carrier protein (R12427, EC 2.3.1.181). Catalysed by lipoyl(octanoyl) transferase: ACPOL_4298.
Step 2: [Lipoyl-carrier protein E2]-N6-octanoyl-L-lysine <=> Enzyme N6-(dihydrolipoyl)lysine. [Lipoyl-carrier protein E2]-N6-octanoyl-L-lysine + [Fe-S] cluster scaffold protein carrying a [4Fe-4S]2+ cluster + 2 S-Adenosyl-L-methionine + 2 Reduced [2Fe-2S] ferredoxin + 8 H+ <=> Enzyme N6-(dihydrolipoyl)lysine + [Fe-S] cluster scaffold protein + 2 Hydrogen sulfide + 4 Fe2+ + 2 L-Methionine + 2 5'-Deoxyadenosine + 2 Oxidized [2Fe-2S] ferredoxin (R12423, EC 2.8.1.8). Catalysed by lipoyl synthase: ACPOL_1299.
Step 3: From the substrate of step 1: Octanoyl-[acp] <=> [Glycine cleavage system H]-N6-octanoyl-L-lysine. Octanoyl-[acp] + Glycine cleavage system H <=> [Glycine cleavage system H]-N6-octanoyl-L-lysine + Acyl-carrier protein (R12428, EC 2.3.1.181). Catalysed by lipoyl(octanoyl) transferase: ACPOL_4298.
Step 4: [Glycine cleavage system H]-N6-octanoyl-L-lysine <=> Dihydrolipoylprotein. [Glycine cleavage system H]-N6-octanoyl-L-lysine + [Fe-S] cluster scaffold protein carrying a [4Fe-4S]2+ cluster + 2 S-Adenosyl-L-methionine + 2 Reduced [2Fe-2S] ferredoxin + 8 H+ <=> Dihydrolipoylprotein + [Fe-S] cluster scaffold protein + 2 Hydrogen sulfide + 4 Fe2+ + 2 L-Methionine + 2 5'-Deoxyadenosine + 2 Oxidized [2Fe-2S] ferredoxin (R12424, EC 2.8.1.8). Catalysed by lipoyl synthase: ACPOL_1299.

Reaction sequence 33
Step 1: L-Glutamate <=> L-Glutamyl 5-phosphate. ATP + L-Glutamate <=> ADP + L-Glutamyl 5-phosphate (R00239, EC 2.7.2.11). Catalysed by glutamate 5-kinase: ACPOL_5117.
Step 2: L-Glutamyl 5-phosphate <=> L-Glutamate 5-semialdehyde. L-Glutamate 5-semialdehyde + Orthophosphate + NADP+ <=> L-Glutamyl 5-phosphate + NADPH + H+ (R03313, EC 1.2.1.41). Catalysed by glutamate-5-semialdehyde dehydrogenase: ACPOL_5118.
Step 3: L-Glutamate 5-semialdehyde <=> (S)-1-Pyrroline-5-carboxylate. L-Glutamate 5-semialdehyde <=> (S)-1-Pyrroline-5-carboxylate + H2O (R03314). Non-enzymatic.
Step 4: (S)-1-Pyrroline-5-carboxylate <=> L-Proline. L-Proline + NADP+ <=> (S)-1-Pyrroline-5-carboxylate + NADPH + H+ (R01251, EC 1.5.1.2). Catalysed by pyrroline-5-carboxylate reductase: ACPOL_1369.

Reaction sequence 34
Step 1: Phosphatidate <=> CDP-diacylglycerol. CTP + Phosphatidate <=> Diphosphate + CDP-diacylglycerol (R01799, EC 2.7.7.41). Catalysed by phosphatidate cytidylyltransferase: ACPOL_0437.

Name of this pathway: Metabolic pathways - Acidisarcina polymorpha
KEGG pathway abas01100
